Sphingolipid metabolism in Escherichia coli B41
Subsystem of AGORA2 Escherichia coli B41, a genome-scale metabolic model of Escherichia coli B41, version 2.01. It holds 10 reactions and 7 genes.

reaction | equation | compartment | EC | gene rule | PMID
AGAGGCERH: N-Acetyl-D-galactosaminyl-(N-acetylneuraminyl)-D-galactosyl-D-glucosylceramide Hydrolase | N-Acetyl-D-galactosaminyl-1,4-beta-N-acetylneuraminyl-2,3-alpha-D- galactosyl-1,4-beta-D-glucosylceramide + H2O <=> N-acetylneuraminate + GA2 | cytosol | - | WP_000871504.1 | -
DGALGCH: (N-Acetylneuraminyl)-D-galactosyl-D-glucosylceramide hydrolase | beta-D-Galactosyl-1,4-beta-D-glucosylceramide + N-acetylneuraminate <=> alpha-N-acetylneuraminosyl-(2->3)-beta-D-galactosyl-(1->4)-beta-D-glucosylceramide(1-) + H2O | cytosol | - | WP_000871504.1 | -
BGBGCGH: beta-D-Galactosyl-1,4-beta-D-glucosylceramide galactohydrolase | beta-D-Galactosyl-1,4-beta-D-glucosylceramide + H2O <=> D-Galactose + D-glucosyl-N-acylsphingosine | cytosol | - | WP_000177906.1 or ECB41_RS05320 | -
BGSLGCGH: beta-D-Galactosyl-1,4-beta-D-glucosylceramide galactohydrolase | beta-D-Galactosyl-1,4-beta-D-glucosylceramide + H2O <=> beta D-Galactose + D-glucosyl-N-acylsphingosine | cytosol | - | ECB41_RS05320 or WP_000177906.1 | -
NEU21: Sialidase, Cytosol (Neu2) | N-acetylneuraminosyl-D-galactosyl-N-acetyl-D-galactosaminyl-(N-acetylneuraminosyl)-D-galactosyl-D-glucosylceramide dianion + H2O => N-acetylneuraminate + ganglioside GM1 | cytosol | - | WP_000871504.1 | -
SERPT: Serine C-Palmitoyltransferase | H+ + Palmitoyl-CoA (n-C16:0CoA) + L-serine => (2S)-1-hydroxy-3-oxooctadecan-2-aminium + CO2 + CoA | cytosol | 2.3.1.50 | WP_000184811.1 | -
r0788: S-Adenosyl-L-Methionine:Methylethanolamine Phosphate N-Methyltransferase | N-methylethanolaminium phosphate(1-) + S-Adenosyl-L-methionine <=> Phosphodimethylethanolamine + S-Adenosyl-L-homocysteine + 2 H+ | cytosol | 2.1.1.103 | WP_000138997.1 | -
r0789: S-Adenosyl-L-Methionine:Phosphodimethylethanolamine N-Methyltransferase | Phosphodimethylethanolamine + S-Adenosyl-L-methionine <=> S-Adenosyl-L-homocysteine + choline phosphate(1-) | cytosol | 2.1.1.103 | WP_000138997.1 | -
HMR_0795: Sphingomyelin Phosphodiesterase | H2O + sphingomyelin betaine => choline phosphate(1-) + N-acylsphingosine + H+ | cytosol | 3.1.4.12 | ECB41_RS01650 | -
SMS: Sphingomyelin Synthase (Homo Sapiens) | N-acylsphingosine + Phosphatidylcholine => diglyceride + sphingomyelin betaine | cytosol | - | WP_000461657.1 | -

Genes: WP_000871504.1, WP_000177906.1, ECB41_RS05320, ECB41_RS01650, WP_000184811.1, WP_000461657.1, WP_000138997.1